One subsystem of Path2Models BMID000000142660, a genome-scale metabolic model of Paenibacillus polymyxa M1: 6 reactions and 13 genes.
The model assigns no subsystems; reactions are grouped by the KEGG pathway of their KEGG reaction, so a group may be only a fragment of its pathway. Arrows are two-way because the pipeline did not curate directions.

reaction | equation | compartment | EC | gene rule | PMID
UDPglucose:1,2-diacylglycerol 3-D-glucosyltransferase | H(+) + UDP + 3-D-Glucosyl-1,2-diacylglycerol <=> UDP-D-glucose(2-) + 1,2-diacyl-sn-glycerol | intracellular | 2.4.1.157 | PPM_0574 or PPM_1330 or PPM_2450 | -
acyl-CoA:1-acyl-sn-glycerol-3-phosphate 2-O-acyltransferase | a 1,2-diacylglycerol-3-phosphate + CoA <=> 1-acyl-sn-glycerol 3-phosphate + acyl-CoA | intracellular | 2.3.1.51 | PPM_2959 | -
acyl-CoA:sn-glycerol-3-phosphate 1-O-acyltransferase | CoA + 1-acyl-sn-glycerol 3-phosphate <=> acyl-CoA + sn-glycerol 3-phosphate(2-) | intracellular | 2.3.1.15 | PPM_1844 or PPM_2956 | -
glycerol:NAD+ 2-oxidoreductase | H(+) + NADH(2-) + glycerone <=> NAD(+) + alditol | intracellular | 1.1.1.1, 1.1.1.14, 1.1.1.287, 1.1.1.6, 1.1.99.22 | PPM_2525 | -
glycerol:NADP+ 2-oxidoreductase (glycerone-forming) | H(+) + glycerone + NADPH <=> NADP(+) + alditol | intracellular | 1.1.1.-, 1.1.1.156 | PPM_2525 | -
Digalactosyl-diacylglycerol galactohydrolase | 3-[alpha-D-galactosyl-(1->6)-beta-D-galactosyl]-1,2-diacyl-sn-glycerol + H2O <=> D-galactopyranose + 1,2-diacyl-3-beta-D-galactosyl-sn-glycerol | intracellular | 3.2.1.22 | PPM_0551 or PPM_0727 or PPM_0958 or PPM_0981 or PPM_2298 or PPM_2475 | -

Genes: PPM_0574, PPM_1330, PPM_2450, PPM_2959, PPM_1844, PPM_2956, PPM_2525, PPM_0551, PPM_0727, PPM_0958, PPM_0981, PPM_2298, PPM_2475

Subsystem: Glycerolipid metabolism